One subsystem of LIHC (SysBioChalmers/EnzymeConstrained_humanModels), a genome-scale metabolic model of Homo sapiens: 49 reactions and 9 genes.

reaction | equation | compartment | EC | gene rule | PMID
HMR 3053 | 12,15,18,21-tetracosatetraenoyl-CoA + 11 CoA + 11 H2O + 11 NAD+ + 7 O2 => 12 acetyl-CoA + 11 H+ + 7 H2O2 + 11 NADH | peroxisome | - | - | -
Acyl Coenzyme A Oxidase | hexacosanoyl-CoA + O2 => (2E)-hexacosenoyl-CoA + H2O2 | peroxisome | 1.3.3.6 | ACOX3 or ACOX1 | 7876265, 17458872
Enoyl Coenzyme A Hydratase | (2E)-hexacosenoyl-CoA + H2O => 3-hydroxyhexacosanoyl-CoA | peroxisome | 4.2.1.17 | HADHA and EHHADH and ECI1 and ECI2 | 16385454, 8902629, 9089413
3-Hydroxyacyl Coenzyme A Dehydrogenase | 3-hydroxyhexacosanoyl-CoA + NAD+ => 3-oxohexacosanoyl-CoA + H+ + NADH | peroxisome | 1.1.1.35, 1.1.1.211 | ACAA1 and EHHADH and HSD17B4 | 16385454, 8902629, 9089413
HMR_3060 | 3-oxohexacosanoyl-CoA + CoA => acetyl-CoA + tetracosanoyl-CoA | peroxisome | 2.3.1.16 | ACAA1 and MYO5B | 1679347
Acyl Coenzyme A Oxidase | O2 + tetracosanoyl-CoA => (2E)-tetracosenoyl-CoA + H2O2 | peroxisome | 1.3.3.6 | ACOX3 or ACOX1 | -
Enoyl Coenzyme A Hydratase | (2E)-tetracosenoyl-CoA + H2O => 3-hydroxytetracosanoyl-CoA | peroxisome | 4.2.1.17 | HADHA and EHHADH and ECI1 and ECI2 | -
3-Hydroxyacyl Coenzyme A Dehydrogenase | 3-hydroxytetracosanoyl-CoA + NAD+ => 3-oxotetracosanoyl-CoA + H+ + NADH | peroxisome | 1.1.1.35, 1.1.1.211 | ACAA1 and EHHADH and HSD17B4 | -
Acetyl Coenzyme A C-Acyltransferase | 3-oxotetracosanoyl-CoA + CoA => acetyl-CoA + docosanoyl-CoA | peroxisome | 2.3.1.16 | ACAA1 and MYO5B | -
Acyl Coenzyme A Oxidase | docosanoyl-CoA + O2 => (2E)-docosenoyl-CoA + H2O2 | peroxisome | 1.3.3.6 | ACOX3 or ACOX1 | -
Enoyl Coenzyme A Hydratase | (2E)-docosenoyl-CoA + H2O => 3-hydroxydocosanoyl-CoA | peroxisome | 4.2.1.17 | HADHA and EHHADH and ECI1 and ECI2 | -
3-Hydroxyacyl Coenzyme A Dehydrogenase | 3-hydroxydocosanoyl-CoA + NAD+ => 3-oxodocosanoyl-CoA + H+ + NADH | peroxisome | 1.1.1.35, 1.1.1.211 | ACAA1 and EHHADH and HSD17B4 | -
Acetyl Coenzyme A C-Acyltransferase | 3-oxodocosanoyl-CoA + CoA => acetyl-CoA + eicosanoyl-CoA | peroxisome | 2.3.1.16 | ACAA1 and MYO5B | -
Acyl Coenzyme A Oxidase | eicosanoyl-CoA + O2 => (2E)-eicosenoyl-CoA + H2O2 | peroxisome | 1.3.3.6 | ACOX3 or ACOX1 | -
Enoyl Coenzyme A Hydratase | (2E)-eicosenoyl-CoA + H2O => 3-hydroxyeicosanoyl-CoA | peroxisome | 4.2.1.17 | HADHA and EHHADH and ECI1 and ECI2 | -
3-Hydroxyacyl Coenzyme A Dehydrogenase | 3-hydroxyeicosanoyl-CoA + NAD+ => 3-oxoeicosanoyl-CoA + H+ + NADH | peroxisome | 1.1.1.35, 1.1.1.211 | ACAA1 and EHHADH and HSD17B4 | -
Acetyl Coenzyme A C-Acyltransferase | 3-oxoeicosanoyl-CoA + CoA => acetyl-CoA + stearoyl-CoA | peroxisome | 2.3.1.16 | ACAA1 and MYO5B | -
HMR_3074 | O2 + stearoyl-CoA => (2E)-octadecenoyl-CoA + H2O2 | peroxisome | 1.3.3.6 | ACOX3 or ACOX1 | -
Enoyl Coenzyme A Hydratase | (2E)-octadecenoyl-CoA + H2O => 3-hydroxyoctadecanoyl-CoA | peroxisome | 4.2.1.17 | HADHA and EHHADH and ECI1 and ECI2 | -
3-Hydroxyacyl Coenzyme A Dehydrogenase | 3-hydroxyoctadecanoyl-CoA + NAD+ => 3-oxooctadecanoyl-CoA + H+ + NADH | peroxisome | 1.1.1.35, 1.1.1.211 | ACAA1 and EHHADH and HSD17B4 | -
HMR_3077 | 3-oxooctadecanoyl-CoA + CoA => acetyl-CoA + palmitoyl-CoA | peroxisome | 2.3.1.16 | ACAA1 and MYO5B | -
HMR_3078 | O2 + palmitoyl-CoA => (2E)-hexadecenoyl-CoA + H2O2 | peroxisome | 1.3.3.6 | ACOX3 or ACOX1 | 17603022, 6240978, 7876265
HMR_3079 | (2E)-hexadecenoyl-CoA + H2O => (S)-3-hydroxyhexadecanoyl-CoA | peroxisome | 4.2.1.17 | HADHA and EHHADH and ECI1 and ECI2 | 8012501, 8188243
HMR_3080 | (S)-3-hydroxyhexadecanoyl-CoA + NAD+ => 3-oxopalmitoyl-CoA + H+ + NADH | peroxisome | 1.1.1.35, 1.1.1.211 | ACAA1 and EHHADH and HSD17B4 | 10231530, 10329704, 1550553, 1651711, 7150615, 8188243, 8687463, 9553139
HMR_3081 | 3-oxopalmitoyl-CoA + CoA => acetyl-CoA + myristoyl-CoA | peroxisome | 2.3.1.16 | ACAA1 and MYO5B | 10706581, 1121274, 1679347, 3194209, 6378901, 8241273
HMR_3082 | myristoyl-CoA + O2 => (2E)-tetradecenoyl-CoA + H2O2 | peroxisome | 1.3.3.6 | ACOX3 or ACOX1 | 17603022, 6240978, 7876265
HMR_3083 | (2E)-tetradecenoyl-CoA + H2O => (S)-3-hydroxytetradecanoyl-CoA | peroxisome | 4.2.1.17 | HADHA and EHHADH and ECI1 and ECI2 | 8012501, 8188243
HMR_3084 | (S)-3-hydroxytetradecanoyl-CoA + NAD+ => 3-oxotetradecanoyl-CoA + H+ + NADH | peroxisome | 1.1.1.35, 1.1.1.211 | ACAA1 and EHHADH and HSD17B4 | 10231530, 10329704, 1550553, 1651711, 7150615, 8188243, 8687463, 9553139
HMR_3085 | 3-oxotetradecanoyl-CoA + CoA => acetyl-CoA + lauroyl-CoA | peroxisome | 2.3.1.16 | ACAA1 and MYO5B | 1121274, 1679347, 3194209, 6378901, 8241273
HMR_3086 | lauroyl-CoA + O2 => (2E)-dodecenoyl-CoA + H2O2 | peroxisome | 1.3.3.6 | ACOX3 or ACOX1 | 17603022, 6240978, 7876265
HMR_3087 | (2E)-dodecenoyl-CoA + H2O => (S)-3-hydroxydodecanoyl-CoA | peroxisome | 4.2.1.17 | HADHA and EHHADH and ECI1 and ECI2 | 8012501, 8188243
HMR_3088 | (S)-3-hydroxydodecanoyl-CoA + NAD+ => 3-oxododecanoyl-CoA + H+ + NADH | peroxisome | 1.1.1.35, 1.1.1.211 | ACAA1 and EHHADH and HSD17B4 | 10231530, 10329704, 1550553, 1651711, 7150615, 8188243, 8687463, 9553139
HMR_3089 | 3-oxododecanoyl-CoA + CoA => acetyl-CoA + decanoyl-CoA | peroxisome | 2.3.1.16 | ACAA1 and MYO5B | 1121274, 1679347, 3194209, 6378901, 8241273
HMR_3090 | decanoyl-CoA + O2 => (2E)-decenoyl-CoA + H2O2 | peroxisome | 1.3.3.6 | ACOX3 or ACOX1 | 17603022, 6240978, 7876265
HMR_3091 | (2E)-decenoyl-CoA + H2O => (S)-hydroxydecanoyl-CoA | peroxisome | 4.2.1.17 | HADHA and EHHADH and ECI1 and ECI2 | 8012501, 8188243
HMR_3092 | (S)-hydroxydecanoyl-CoA + NAD+ => 3-oxodecanoyl-CoA + H+ + NADH | peroxisome | 1.1.1.35, 1.1.1.211 | ACAA1 and EHHADH and HSD17B4 | 10231530, 10329704, 1550553, 1651711, 7150615, 8188243, 8687463, 9553139
HMR_3093 | 3-oxodecanoyl-CoA + CoA => acetyl-CoA + octanoyl-CoA | peroxisome | 2.3.1.16 | ACAA1 and MYO5B | 1121274, 1679347, 3194209, 6378901, 8241273
Acyl Coenzyme A Oxidase | O2 + octanoyl-CoA => (2E)-octenoyl-CoA + H2O2 | peroxisome | 1.3.3.6 | ACOX3 or ACOX1 | 13295225, 3597357
Enoyl Coenzyme A Hydratase | (2E)-octenoyl-CoA + H2O => (S)-hydroxyoctanoyl-CoA | peroxisome | 4.2.1.17 | HADHA and EHHADH and ECI1 and ECI2 | 8012501, 8188243, 13295248
3-Hydroxyacyl Coenzyme A Dehydrogenase | (S)-hydroxyoctanoyl-CoA + NAD+ => 3-oxooctanoyl-CoA + H+ + NADH | peroxisome | 1.1.1.35, 1.1.1.211 | ACAA1 and EHHADH and HSD17B4 | 10231530, 10329704, 1550553, 1651711, 7150615, 8188243, 8687463, 9553139
Acetyl Coenzyme A C-Acyltransferase | 3-oxooctanoyl-CoA + CoA => acetyl-CoA + hexanoyl-CoA | peroxisome | 2.3.1.16 | ACAA1 and MYO5B | 1121274, 1679347, 3194209, 6378901, 8241273, 1550553
Acyl Coenzyme A Oxidase | hexanoyl-CoA + O2 => (2E)-hexenoyl-CoA + H2O2 | peroxisome | 1.3.3.6 | ACOX3 or ACOX1 | 13295225, 3597357
Enoyl Coenzyme A Hydratase | (2E)-hexenoyl-CoA + H2O => (S)-hydroxyhexanoyl-CoA | peroxisome | 4.2.1.17 | HADHA and EHHADH and ECI1 and ECI2 | 8012501, 8188243
3-Hydroxyacyl Coenzyme A Dehydrogenase | (S)-hydroxyhexanoyl-CoA + NAD+ => 3-oxohexanoyl-CoA + H+ + NADH | peroxisome | 1.1.1.35, 1.1.1.211 | ACAA1 and EHHADH and HSD17B4 | 10231530, 10329704, 1550553, 1651711, 7150615, 8188243, 8687463, 9553139
Acetyl Coenzyme A C-Acyltransferase | 3-oxohexanoyl-CoA + CoA => acetyl-CoA + butyryl-CoA | peroxisome | 2.3.1.16 | ACAA1 and MYO5B | 10806397, 1121274, 1679347, 1735445, 1979337, 2048733, 3194209, 6378901, 8241273, 1550553
Acyl Coenzyme A Oxidase | butyryl-CoA + O2 => crotonyl-CoA + H2O2 | peroxisome | 1.3.3.6 | ACOX3 or ACOX1 | 13295225, 3597357
HMR_3103 | crotonyl-CoA + H2O => (S)-3-hydroxybutyryl-CoA | peroxisome | 4.2.1.17 | HADHA and EHHADH and ECI1 and ECI2 | 1735445, 8012501, 8188243, 13295248
HMR_3104 | (S)-3-hydroxybutyryl-CoA + NAD+ => acetoacetyl-CoA + H+ + NADH | peroxisome | 1.1.1.35, 1.1.1.211 | ACAA1 and EHHADH and HSD17B4 | 10231530, 10329704, 1651711, 1735445, 6773478, 7150615, 8188243, 8687463, 9553139
HMR 3055 | (9Z,12Z,15Z,18Z)-tetracosatetraenoyl-CoA + 11 CoA + 11 H2O + 11 NAD+ + 11 O2 => 12 acetyl-CoA + 3 H+ + 11 H2O2 + 11 NADH | peroxisome | - | - | -

Subsystem: Beta oxidation of even-chain fatty acids (peroxisomal)